Phenylalanine, tyrosine and tryptophan biosynthesis in Mycobacterium kansasii ATCC 12478
Subsystem of KBase model GCF_000157895.3, a genome-scale metabolic model of Mycobacterium kansasii ATCC 12478. It holds 19 reactions and 16 genes.
The model file names no subsystems; reactions are grouped by the subsystem or pathway that their identifiers have in BiGG, VMH, KEGG or MetaCyc, so a group may be only a fragment of its pathway.

1. L-arogenate:NADP+ oxidoreductase (rxn00526_c0), EC 1.3.1.78, 1.3.1.79
   NADP + Pretyrosine -> NADPH + CO2 + L-Tyrosine  (cytosol)
   Genes: MKAN_RS13190

2. ATP:shikimate 3-phosphotransferase (rxn01739_c0), EC 2.7.1.71
   ATP + Shikimate <-> ADP + H+ + 3-phosphoshikimate  (cytosol)
   Genes: MKAN_RS25260

3. Phosphoenolpyruvate:3-phosphoshikimate 5-O-(1-carboxyvinyl)-transferase (rxn02476_c0), EC 2.5.1.19
   Phosphoenolpyruvate + 3-phosphoshikimate <-> Phosphate + 5-O--1-Carboxyvinyl-3-phosphoshikimate  (cytosol)
   Genes: aroA [MKAN_RS20560]

4. 5-O-(1-Carboxyvinyl)-3-phosphoshikimate phosphate-lyase (chorismate-forming) (rxn01255_c0), EC 4.2.3.5
   5-O--1-Carboxyvinyl-3-phosphoshikimate -> Phosphate + Chorismate  (cytosol)
   Genes: aroC [MKAN_RS25255]

5. Chorismate pyruvate-lyase (amino-accepting) (rxn00727_c0), EC 4.1.3.27
   L-Glutamine + Chorismate -> Pyruvate + L-Glutamate + H+ + Anthranilate  (cytosol)
   Genes: MKAN_RS26635 and MKAN_RS14235

6. N-(5-Phospho-D-ribosyl)anthranilate:pyrophosphate phosphoribosyl-transferase (rxn00791_c0), EC 2.4.2.18
   Anthranilate + PRPP -> PPi + H+ + N-5-phosphoribosyl-anthranilate  (cytosol)

7. N-(5-Phospho-beta-D-ribosyl)anthranilate ketol-isomerase (rxn02508_c0), EC 5.3.1.24
   N-5-phosphoribosyl-anthranilate -> 1-(2-carboxyphenylamino)-1-deoxyribulose 5-phosphate  (cytosol)

8. 1-(2-Carboxyphenylamino)-1-deoxy-D-ribulose-5-phosphate carboxy-lyase(cyclizing) (rxn02507_c0), EC 4.1.1.48
   H+ + 1-(2-carboxyphenylamino)-1-deoxyribulose 5-phosphate -> H2O + CO2 + Indoleglycerol phosphate  (cytosol)
   Genes: trpC [MKAN_RS26645]

9. (1S,2R)-1-C-(indol-3-yl)glycerol 3-phosphate D-glyceraldehyde-3-phosphate-lyase (rxn01682_c0), EC 4.1.2.8, 4.2.1.20
   Indoleglycerol phosphate <-> Glyceraldehyde3-phosphate + indol  (cytosol)
   Genes: trpB [MKAN_RS26650] and trpA [MKAN_RS26655]

10. L-serine hydro-lyase (adding indole; L-tryptophan-forming) (rxn00474_c0), EC 4.2.1.122, 4.2.1.20
   L-Serine + indol -> H2O + L-Tryptophan  (cytosol)
   Genes: trpB [MKAN_RS26650] and trpA [MKAN_RS26655]

11. chorismate pyruvate-lyase (amino-accepting; anthranilate-forming) (rxn00726_c0), EC 4.1.3.27
   NH3 + Chorismate -> H2O + Pyruvate + H+ + Anthranilate  (cytosol)
   Genes: MKAN_RS26635 and MKAN_RS14235

12. Chorismate pyruvatemutase (rxn01256_c0), EC 5.4.99.5
   Chorismate -> Prephenate  (cytosol)

13. prephenate hydro-lyase (decarboxylating; phenylpyruvate-forming) (rxn01000_c0), EC 4.2.1.51, 4.2.1.91
   H+ + Prephenate -> H2O + CO2 + Phenylpyruvate  (cytosol)
   Genes: pheA [MKAN_RS13665]

14. L-arogenate:2-oxoglutarate aminotransferase (rxn01270_c0), EC 2.6.1.57, 2.6.1.78
   Oxaloacetate + Pretyrosine <-> L-Aspartate + Prephenate  (cytosol)
   Genes: MKAN_RS19000 and MKAN_RS13325

15. Shikimate:NADP+ 3-oxidoreductase (rxn01740_c0), EC 1.1.1.25, 1.1.1.282
   NADP + Shikimate <-> NADPH + H+ + 3-Dehydroshikimate  (cytosol)
   Genes: MKAN_RS25235

16. Phosphoenolpyruvate:D-erythrose-4-phosphate C-(1-carboxyvinyl)transferase (phosphate hydrolysing, 2-carboxy-2-oxoethyl-forming) (rxn01332_c0), EC 2.5.1.54, 4.1.2.15
   H2O + Phosphoenolpyruvate + D-Erythrose4-phosphate -> Phosphate + DAHP  (cytosol)
   Genes: MKAN_RS02700

17. 2-Dehydro-3-deoxy-D-arabino-heptonate 7-phosphate phosphate-lyase (cyclyzing) (rxn02212_c0), EC 4.2.3.4
   DAHP -> Phosphate + 5-Dehydroquinate  (cytosol)
   Genes: aroB [MKAN_RS25265]

18. 3-Dehydroquinate hydro-lyase (rxn02213_c0), EC 4.2.1.10
   5-Dehydroquinate -> H2O + 3-Dehydroshikimate  (cytosol)
   Genes: aroQ [MKAN_RS25270]

19. L-arogenate:NAD+ oxidoreductase (rxn00525_c0), EC 1.3.1.43, 1.3.1.79
   NAD + Pretyrosine -> NADH + CO2 + L-Tyrosine  (cytosol)
   Genes: MKAN_RS13190